One subsystem of AGORA2 Clostridiaceae nov ERR2221331, a genome-scale metabolic model of Clostridiaceae nov ERR2221331, version 2.01: 5 reactions and 13 genes.

1. UTP-Glucose-1-Phosphate Uridylyltransferase, EC 2.7.7.9
   D-Glucose 1-phosphate + H+ + UTP ⇌ Diphosphate + UDPglucose  (cytosol)
   Genes: ERR2221331.contigs.RAST.CDS.1159 or ERR2221331.contigs.RAST.CDS.1200 or ERR2221331.contigs.RAST.CDS.1158

2. UDPglucose 4-Epimerase, EC 5.1.3.2
   UDPglucose ⇌ UDP-D-galactose(2-)  (cytosol)
   Genes: ERR2221331.contigs.RAST.CDS.1124 or ERR2221331.contigs.RAST.CDS.2456

3. Galactose-1-Phosphate Uridylyltransferase, EC 2.7.7.10, 2.7.7.64
   D-galactopyranose 1-phosphate + H+ + UTP ⇌ Diphosphate + UDP-D-galactose(2-)  (cytosol)
   Genes: ERR2221331.contigs.RAST.CDS.2197

4. b-galactosidase, EC 3.2.1.23
   H2O + Lactose → D-Galactose + D-glucose  (cytosol)
   Genes: ERR2221331.contigs.RAST.CDS.1984 or ERR2221331.contigs.RAST.CDS.1957 or ERR2221331.contigs.RAST.CDS.1985 or ERR2221331.contigs.RAST.CDS.4390 or ERR2221331.contigs.RAST.CDS.3389 or ERR2221331.contigs.RAST.CDS.4420

5. Galactokinase, EC 2.7.1.6
   ATP + D-Galactose → ADP + D-galactopyranose 1-phosphate + H+  (cytosol)
   Genes: ERR2221331.contigs.RAST.CDS.2198

Subsystem: Galactose metabolism